One subsystem of AGORA 1.03 Roseburia hominis A2-183, a genome-scale metabolic model of Roseburia hominis A2-183: 133 reactions and 105 genes.

reaction | equation | compartment | EC | gene rule | PMID
1,2 diacylglycerol transport (extracellular to cytoplasm, n-C18:0) | 1,2-Diacyl-sn-glycerol (dioctadecanoyl, n-C18:0) [extracellular space] => 1,2-Diacyl-sn-glycerol (dioctadecanoyl, n-C18:0) [cytosol] | several | - | - | -
meso-2,6-Diaminoheptanedioate transport via proton symport, reversible | meso-2,6-Diaminoheptanedioate [extracellular space] + H+ [extracellular space] <=> meso-2,6-Diaminoheptanedioate [cytosol] + H+ [cytosol] | several | - | - | -
Acetaldehyde Reversible Transport | acetaldehyde [extracellular space] <=> acetaldehyde [cytosol] | several | - | - | -
N-Acetyl-D-glucosamine transport via PEP:Pyr PTS | N-acetyl-D-glucosamine [extracellular space] + Phosphoenolpyruvate [cytosol] => N-acetyl-D-glucosamine 6-phosphate(2-) [cytosol] + pyruvate [cytosol] | several | - | g.26995.CDS.1753 and (g.26995.CDS.1646 or g.26995.CDS.2439) and g.26995.CDS.1517 and unknown gene | -
Acetate Reversible Transport via Proton Symport | acetate [extracellular space] + H+ [extracellular space] <=> acetate [cytosol] + H+ [cytosol] | several | - | - | -
Adenosylcobalamin transport via ABC system | Adenosylcobalamin [extracellular space] + ATP [cytosol] + H2O [cytosol] => Adenosylcobalamin [cytosol] + ADP [cytosol] + H+ [cytosol] + phosphate [cytosol] | several | - | g.26995.CDS.1522 and (g.26995.CDS.1676 or g.26995.CDS.778) and g.26995.CDS.1599 | -
L-alanyl-L-aspartate transport via ABC system | L-alanyl-L-aspartate [extracellular space] + ATP [cytosol] + H2O [cytosol] => ADP [cytosol] + L-alanyl-L-aspartate [cytosol] + H+ [cytosol] + phosphate [cytosol] | several | - | g.26995.CDS.2848 or (g.26995.CDS.611 or g.26995.CDS.393) or (g.26995.CDS.271 or g.26995.CDS.936) or (g.26995.CDS.21 or g.26995.CDS.378) or (g.26995.CDS.642 or g.26995.CDS.292) | -
L-alanyl-L-glutamine transport via ABC system | L-alanyl-L-glutamine [extracellular space] + ATP [cytosol] + H2O [cytosol] => ADP [cytosol] + L-alanyl-L-glutamine [cytosol] + H+ [cytosol] + phosphate [cytosol] | several | - | g.26995.CDS.2848 or (g.26995.CDS.611 or g.26995.CDS.393) or (g.26995.CDS.271 or g.26995.CDS.936) or (g.26995.CDS.21 or g.26995.CDS.378) or (g.26995.CDS.642 or g.26995.CDS.292) | -
L-alanyl-L-glutamate transport via ABC system | L-alanyl-L-glutamate [extracellular space] + ATP [cytosol] + H2O [cytosol] => ADP [cytosol] + L-alanyl-L-glutamate [cytosol] + H+ [cytosol] + phosphate [cytosol] | several | - | g.26995.CDS.2848 or (g.26995.CDS.611 or g.26995.CDS.393) or (g.26995.CDS.271 or g.26995.CDS.936) or (g.26995.CDS.21 or g.26995.CDS.378) or (g.26995.CDS.642 or g.26995.CDS.292) | -
L-alanylglycine transport via ABC system | L-alanylglycine [extracellular space] + ATP [cytosol] + H2O [cytosol] => ADP [cytosol] + L-alanylglycine [cytosol] + H+ [cytosol] + phosphate [cytosol] | several | - | g.26995.CDS.2848 or (g.26995.CDS.611 or g.26995.CDS.393) or (g.26995.CDS.271 or g.26995.CDS.936) or (g.26995.CDS.21 or g.26995.CDS.378) or (g.26995.CDS.642 or g.26995.CDS.292) | -
L-alanyl-L-histidine transport via ABC system | L-alanyl-L-histidine [extracellular space] + ATP [cytosol] + H2O [cytosol] => ADP [cytosol] + L-alanyl-L-histidine [cytosol] + H+ [cytosol] + phosphate [cytosol] | several | - | g.26995.CDS.2848 or (g.26995.CDS.611 or g.26995.CDS.393) or (g.26995.CDS.271 or g.26995.CDS.936) or (g.26995.CDS.21 or g.26995.CDS.378) or (g.26995.CDS.642 or g.26995.CDS.292) | -
L-alanyl-L-leucine transport via ABC system | L-alanyl-L-leucine [extracellular space] + ATP [cytosol] + H2O [cytosol] => ADP [cytosol] + L-alanyl-L-leucine [cytosol] + H+ [cytosol] + phosphate [cytosol] | several | - | g.26995.CDS.2848 or (g.26995.CDS.611 or g.26995.CDS.393) or (g.26995.CDS.271 or g.26995.CDS.936) or (g.26995.CDS.21 or g.26995.CDS.378) or (g.26995.CDS.642 or g.26995.CDS.292) | -
L-alanyl-L-threonine transport via ABC system | L-alanyl-L-threonine [extracellular space] + ATP [cytosol] + H2O [cytosol] => ADP [cytosol] + L-alanyl-L-threonine [cytosol] + H+ [cytosol] + phosphate [cytosol] | several | - | g.26995.CDS.2848 or (g.26995.CDS.611 or g.26995.CDS.393) or (g.26995.CDS.271 or g.26995.CDS.936) or (g.26995.CDS.21 or g.26995.CDS.378) or (g.26995.CDS.642 or g.26995.CDS.292) | -
L-Alanine Reversible Transport via Proton Symport | L-alanine [extracellular space] + H+ [extracellular space] <=> L-alanine [cytosol] + H+ [cytosol] | several | - | - | -
arbutin transport via PEP:Pyr PTS | Arbutin [extracellular space] + Phosphoenolpyruvate [cytosol] => Arbutin 6-phosphate [cytosol] + pyruvate [cytosol] | several | - | (g.26995.CDS.1646 or g.26995.CDS.2439) and unknown gene and g.26995.CDS.1517 and unknown gene and g.26995.CDS.1624 | -
L-arabinose transport via ABC system | L-arabinose [extracellular space] + ATP [cytosol] + H2O [cytosol] => ADP [cytosol] + L-arabinose [cytosol] + H+ [cytosol] + phosphate [cytosol] | several | 3.6.3.17 | g.26995.CDS.1290 or (unknown gene and g.26995.CDS.1674 and g.26995.CDS.1780) or unknown genes and g.26995.CDS.270) | -
L-asparagine reversible transport via proton symport | L-asparagine [extracellular space] + H+ [extracellular space] <=> L-asparagine [cytosol] + H+ [cytosol] | several | - | - | -
L-aspartate reversible transport via proton symport | L-aspartate(1-) [extracellular space] + H+ [extracellular space] <=> L-aspartate(1-) [cytosol] + H+ [cytosol] | several | - | - | -
Biotin transport via ABC system | ATP [cytosol] + Biotin [extracellular space] + H2O [cytosol] => ADP [cytosol] + Biotin [cytosol] + H+ [cytosol] + phosphate [cytosol] | several | - | g.26995.CDS.1994 | -
Butyrate Transport via Proton Symport, Reversible | butyrate [extracellular space] + H+ [extracellular space] <=> butyrate [cytosol] + H+ [cytosol] | several | - | - | -
Calcium transport via proton antiport, irreversible | calcium(2+) [extracellular space] + H+ [cytosol] => calcium(2+) [cytosol] + H+ [extracellular space] | several | - | - | -
Cob(1)alamin transport via ABC system | ATP [cytosol] + Cob(I)alamin [extracellular space] + H2O [cytosol] => ADP [cytosol] + Cob(I)alamin [cytosol] + H+ [cytosol] + phosphate [cytosol] | several | 3.6.3.33 | unknown gene and g.26995.CDS.1522 and (g.26995.CDS.1676 or g.26995.CDS.778) and g.26995.CDS.1599 | -
Cob(II)alamin transport via ABC system | ATP [cytosol] + Cob(II)alamin [extracellular space] + H2O [cytosol] => ADP [cytosol] + Cob(II)alamin [cytosol] + H+ [cytosol] + phosphate [cytosol] | several | - | g.26995.CDS.1522 and (g.26995.CDS.1676 or g.26995.CDS.778) and g.26995.CDS.1599 | -
cadmium transport out via ABC system | ATP [cytosol] + Cadmium [cytosol] + H2O [cytosol] => ADP [cytosol] + Cadmium [extracellular space] + H+ [cytosol] + phosphate [cytosol] | several | 3.6.3.3, 3.6.3.46 | g.26995.CDS.2107 or g.26995.CDS.484 or g.26995.CDS.201 or g.26995.CDS.2814 | -
cellobiose transport via PEPPyr PTS | cellobiose [extracellular space] + Phosphoenolpyruvate [cytosol] => 6-Phospho-beta-D-glucosyl-(1,4)-D-glucose [cytosol] + pyruvate [cytosol] | several | - | unknown gene and g.26995.CDS.304 | -
L-cysteinylglycine transport via ABC system | ATP [cytosol] + L-cysteinylglycine [extracellular space] + H2O [cytosol] => ADP [cytosol] + L-cysteinylglycine [cytosol] + H+ [cytosol] + phosphate [cytosol] | several | - | g.26995.CDS.2848 or (g.26995.CDS.611 or g.26995.CDS.393) or (g.26995.CDS.271 or g.26995.CDS.936) or (g.26995.CDS.21 or g.26995.CDS.378) or (g.26995.CDS.642 or g.26995.CDS.292) | -
CO2 Transporter via Diffusion | CO2 [extracellular space] <=> CO2 [cytosol] | several | - | - | -
cobalt transport in/out via permease (no H+) | Co2+ [cytosol] <=> Co2+ [extracellular space] | several | - | - | -
chromate transport out via proton antiport | chromate [cytosol] + H+ [extracellular space] <=> chromate [extracellular space] + H+ [cytosol] | several | - | g.26995.CDS.741 or g.26995.CDS.307 | -
L-cysteine reversible transport via proton symport | L-cysteine [extracellular space] + H+ [extracellular space] <=> L-cysteine [cytosol] + H+ [cytosol] | several | - | - | -
Deoxyribose transport via ABC system | ATP [cytosol] + 2-deoxy-D-ribose [extracellular space] + H2O [cytosol] => ADP [cytosol] + 2-deoxy-D-ribose [cytosol] + H+ [cytosol] + phosphate [cytosol] | several | - | unknown genes and (g.26995.CDS.276 or g.26995.CDS.544) and unknown gene | -
D-Lactate Transport via Proton Symport | H+ [extracellular space] + (R)-lactate [extracellular space] <=> H+ [cytosol] + (R)-lactate [cytosol] | several | - | - | -
Ethanolamine transport in via proton symport | etha [extracellular space] + H+ [extracellular space] => Ethanolamine [cytosol] + H+ [cytosol] | several | - | - | -
Ethanol Reversible Transport | ethanol [extracellular space] <=> ethanol [cytosol] | several | - | - | -
iron (II) transport via ABC system | ATP [cytosol] + Fe2+ [extracellular space] + H2O [cytosol] => ADP [cytosol] + Fe2+ [cytosol] + H+ [cytosol] + phosphate [cytosol] | several | - | g.26995.CDS.1012 or g.26995.CDS.607 or g.26995.CDS.1143 | -
iron (III) transport via ABC system | ATP [cytosol] + Fe3+ [extracellular space] + H2O [cytosol] => ADP [cytosol] + Fe3+ [cytosol] + H+ [cytosol] + phosphate [cytosol] | several | 3.6.3.30 | - | -
Folate transport via proton simport | Folate [extracellular space] + H+ [extracellular space] <=> Folate [cytosol] + H+ [cytosol] | several | - | - | -
formate transport in via proton symport | Formate [extracellular space] + H+ [extracellular space] <=> Formate [cytosol] + H+ [cytosol] | several | - | - | -
D-fructose transport via PEP:Pyr PTS | D-Fructose [extracellular space] + Phosphoenolpyruvate [cytosol] => D-Fructose 1-phosphate [cytosol] + pyruvate [cytosol] | several | - | (g.26995.CDS.1646 or g.26995.CDS.2439) and g.26995.CDS.1517 and unknown gene and g.26995.CDS.3304 and unknown gene | -
D-fructose transport in via proton symport reversible | D-Fructose [extracellular space] + H+ [extracellular space] <=> D-Fructose [cytosol] + H+ [cytosol] | several | - | - | -
fumarate reversible transport via symport | Fumarate [extracellular space] + H+ [extracellular space] <=> Fumarate [cytosol] + H+ [cytosol] | several | - | g.26995.CDS.80 or g.26995.CDS.3017 or g.26995.CDS.273 | -
Galactitol transport via PEP:Pyr PTS | galactitol [extracellular space] + Phosphoenolpyruvate [cytosol] => Galactitol 1-phosphate [cytosol] + pyruvate [cytosol] | several | - | unknown gene and (g.26995.CDS.1646 or g.26995.CDS.2439) and g.26995.CDS.1517 and unknown genes | -
D-galactose transport via ABC system | ATP [cytosol] + D-Galactose [extracellular space] + H2O [cytosol] => ADP [cytosol] + D-Galactose [cytosol] + H+ [cytosol] + phosphate [cytosol] | several | 3.6.3.17 | g.26995.CDS.239 and unknown gene and (g.26995.CDS.430 or g.26995.CDS.36) | -
D-glucosamine transport via PEP:Pyr PTS | D-Glucosamine [extracellular space] + Phosphoenolpyruvate [cytosol] => D-Glucosamine 6-phosphate [cytosol] + pyruvate [cytosol] | several | - | (g.26995.CDS.1646 or g.26995.CDS.2439) and g.26995.CDS.1517 | -
D-glucose transport via ABC system | ATP [cytosol] + D-glucose [extracellular space] + H2O [cytosol] => ADP [cytosol] + D-glucose [cytosol] + H+ [cytosol] + phosphate [cytosol] | several | 3.6.3.17 | g.26995.CDS.1290 or (unknown gene and g.26995.CDS.1674 and g.26995.CDS.1780) | -
D-glucose transport via PEP:Pyr PTS | D-glucose [extracellular space] + Phosphoenolpyruvate [cytosol] => D-Glucose 6-phosphate [cytosol] + pyruvate [cytosol] | several | - | unknown genes and (g.26995.CDS.1646 or g.26995.CDS.2439) and g.26995.CDS.1517 and unknown gene | -
L-glutamine reversible transport via proton symport | L-glutamine [extracellular space] + H+ [extracellular space] <=> L-glutamine [cytosol] + H+ [cytosol] | several | - | - | -
L-glutamate transport via proton symport, reversible | L-glutamate(1-) [extracellular space] + H+ [extracellular space] <=> L-glutamate(1-) [cytosol] + H+ [cytosol] | several | - | - | -
Glycyl-L-asparagine transport via ABC system | ATP [cytosol] + Glycyl-L-asparagine [extracellular space] + H2O [cytosol] => ADP [cytosol] + Glycyl-L-asparagine [cytosol] + H+ [cytosol] + phosphate [cytosol] | several | - | g.26995.CDS.2848 or (g.26995.CDS.611 or g.26995.CDS.393) or (g.26995.CDS.271 or g.26995.CDS.936) or (g.26995.CDS.21 or g.26995.CDS.378) or (g.26995.CDS.642 or g.26995.CDS.292) | -
Glycyl-L-aspartate transport via ABC system | ATP [cytosol] + Glycyl-L-aspartate [extracellular space] + H2O [cytosol] => ADP [cytosol] + Glycyl-L-aspartate [cytosol] + H+ [cytosol] + phosphate [cytosol] | several | - | g.26995.CDS.2848 or (g.26995.CDS.611 or g.26995.CDS.393) or (g.26995.CDS.271 or g.26995.CDS.936) or (g.26995.CDS.21 or g.26995.CDS.378) or (g.26995.CDS.642 or g.26995.CDS.292) | -
sn-Glycerol 3-phosphate transport via ABC system | ATP [cytosol] + Glycerol 3-phosphate [extracellular space] + H2O [cytosol] => ADP [cytosol] + Glycerol 3-phosphate [cytosol] + H+ [cytosol] + phosphate [cytosol] | several | 3.6.3.20 | g.26995.CDS.1845 or g.26995.CDS.1527 | -
Gly-Cys ABC transporter | ATP [cytosol] + Gly-Cys [extracellular space] + H2O [cytosol] => ADP [cytosol] + Gly-Cys [cytosol] + H+ [cytosol] + phosphate [cytosol] | several | - | g.26995.CDS.2848 or (g.26995.CDS.611 or g.26995.CDS.393) or (g.26995.CDS.271 or g.26995.CDS.936) or (g.26995.CDS.21 or g.26995.CDS.378) or (g.26995.CDS.642 or g.26995.CDS.292) | -
Glycerol Transport via Channel | Glycerol [cytosol] <=> Glycerol [extracellular space] | several | - | g.26995.CDS.470 | -
Glycyl-L-glutamine transport via ABC system | ATP [cytosol] + Glycyl-L-glutamine [extracellular space] + H2O [cytosol] => ADP [cytosol] + Glycyl-L-glutamine [cytosol] + H+ [cytosol] + phosphate [cytosol] | several | - | g.26995.CDS.2848 or (g.26995.CDS.611 or g.26995.CDS.393) or (g.26995.CDS.271 or g.26995.CDS.936) or (g.26995.CDS.21 or g.26995.CDS.378) or (g.26995.CDS.642 or g.26995.CDS.292) | -
Glycyl-L-glutamate transport via ABC system | ATP [cytosol] + Glycyl-L-glutamate [extracellular space] + H2O [cytosol] => ADP [cytosol] + Glycyl-L-glutamate [cytosol] + H+ [cytosol] + phosphate [cytosol] | several | - | g.26995.CDS.2848 or (g.26995.CDS.611 or g.26995.CDS.393) or (g.26995.CDS.271 or g.26995.CDS.936) or (g.26995.CDS.21 or g.26995.CDS.378) or (g.26995.CDS.642 or g.26995.CDS.292) | -
Transport of Glycylleucine by the Apical Pept1 Amino Acid Transporters | Glycylleucine [extracellular space] + H+ [extracellular space] => Glycylleucine [cytosol] + H+ [cytosol] | several | - | g.26995.CDS.2848 or (g.26995.CDS.611 or g.26995.CDS.393) or (g.26995.CDS.271 or g.26995.CDS.936) or (g.26995.CDS.21 or g.26995.CDS.378) or (g.26995.CDS.642 or g.26995.CDS.292) | -
Glycyl-L-methionine transport via ABC system | ATP [cytosol] + Glycyl-L-methionine [extracellular space] + H2O [cytosol] => ADP [cytosol] + Glycyl-L-methionine [cytosol] + H+ [cytosol] + phosphate [cytosol] | several | - | g.26995.CDS.2848 or (g.26995.CDS.611 or g.26995.CDS.393) or (g.26995.CDS.271 or g.26995.CDS.936) or (g.26995.CDS.21 or g.26995.CDS.378) or (g.26995.CDS.642 or g.26995.CDS.292) | -
Glycyl-L-phenylalanine transport via ABC system | ATP [cytosol] + Glycylphenylalanine [extracellular space] + H2O [cytosol] => ADP [cytosol] + Glycylphenylalanine [cytosol] + H+ [cytosol] + phosphate [cytosol] | several | - | g.26995.CDS.2848 or (g.26995.CDS.611 or g.26995.CDS.393) or (g.26995.CDS.271 or g.26995.CDS.936) or (g.26995.CDS.21 or g.26995.CDS.378) or (g.26995.CDS.642 or g.26995.CDS.292) | -
Glycyl-L-proline transport via ABC system | ATP [cytosol] + Glycylproline [extracellular space] + H2O [cytosol] => ADP [cytosol] + Glycylproline [cytosol] + H+ [cytosol] + phosphate [cytosol] | several | - | g.26995.CDS.2848 or (g.26995.CDS.611 or g.26995.CDS.393) or (g.26995.CDS.271 or g.26995.CDS.936) or (g.26995.CDS.21 or g.26995.CDS.378) or (g.26995.CDS.642 or g.26995.CDS.292) | -
Glycyl-L-tyrosine transport via ABC system | ATP [cytosol] + Glycyl-L-tyrosine [extracellular space] + H2O [cytosol] => ADP [cytosol] + Glycyl-L-tyrosine [cytosol] + H+ [cytosol] + phosphate [cytosol] | several | - | g.26995.CDS.2848 or (g.26995.CDS.611 or g.26995.CDS.393) or (g.26995.CDS.271 or g.26995.CDS.936) or (g.26995.CDS.21 or g.26995.CDS.378) or (g.26995.CDS.642 or g.26995.CDS.292) | -
Glycine Reversible Transport via Proton Symport | Glycine [extracellular space] + H+ [extracellular space] <=> Glycine [cytosol] + H+ [cytosol] | several | - | - | -
H2O Transport via Diffusion | H2O [extracellular space] <=> H2O [cytosol] | several | - | - | -
hydrogen transport | Hydrogen [cytosol] <=> Hydrogen [extracellular space] | several | - | - | -
Fatty Acid Transport via Diffusion | Hexadecanoate (n-C16:0) [extracellular space] <=> Hexadecanoate (n-C16:0) [cytosol] | several | - | - | -
Heme transport via ABC system | ATP [cytosol] + H2O [cytosol] + Protoheme [extracellular space] => ADP [cytosol] + H+ [cytosol] + Protoheme [cytosol] + phosphate [cytosol] | several | 3.6.3.41 | - | -
Mercury (Hg+2) ABC transporter | ATP [cytosol] + H2O [cytosol] + Hg2+ [cytosol] => ADP [cytosol] + H+ [cytosol] + Hg2+ [extracellular space] + phosphate [cytosol] | several | - | g.26995.CDS.2107 or g.26995.CDS.484 or g.26995.CDS.201 or g.26995.CDS.2814 | -
L-histidine reversible transport via proton symport | H+ [extracellular space] + L-histidine [extracellular space] <=> H+ [cytosol] + L-histidine [cytosol] | several | - | - | -
Hypoxanthine Transport | Hypoxanthine [extracellular space] <=> Hypoxanthine [cytosol] | several | - | g.26995.CDS.1271 | -
L-isoleucine transport via ABC system | ATP [cytosol] + H2O [cytosol] + L-isoleucine [extracellular space] => ADP [cytosol] + H+ [cytosol] + L-isoleucine [cytosol] + phosphate [cytosol] | several | - | g.26995.CDS.610 or g.26995.CDS.349 or g.26995.CDS.732 or (g.26995.CDS.567 or g.26995.CDS.774) or g.26995.CDS.498 | -
L-isoleucine reversible transport via proton symport | H+ [extracellular space] + L-isoleucine [extracellular space] <=> H+ [cytosol] + L-isoleucine [cytosol] | several | - | g.26995.CDS.1275 or g.26995.CDS.1851 | -
potassium proton antiporter | H+ [extracellular space] + potassium [cytosol] <=> H+ [cytosol] + potassium [extracellular space] | several | - | g.26995.CDS.2876 or g.26995.CDS.870 or (g.26995.CDS.852 or g.26995.CDS.2907) | -
L-leucine transport via ABC system | ATP [cytosol] + H2O [cytosol] + L-leucine [extracellular space] => ADP [cytosol] + H+ [cytosol] + L-leucine [cytosol] + phosphate [cytosol] | several | - | g.26995.CDS.610 or g.26995.CDS.349 or g.26995.CDS.732 or (g.26995.CDS.567 or g.26995.CDS.774) or g.26995.CDS.498 | -
L-leucine reversible transport via proton symport | H+ [extracellular space] + L-leucine [extracellular space] <=> H+ [cytosol] + L-leucine [cytosol] | several | - | g.26995.CDS.1275 or g.26995.CDS.1851 | -
L-Lactate Reversible Transport via Proton Symport | H+ [extracellular space] + (S)-lactate [extracellular space] <=> H+ [cytosol] + (S)-lactate [cytosol] | several | - | - | -
maltohexaose transport via ABC system | ATP [cytosol] + H2O [cytosol] + Maltohexaose [extracellular space] => ADP [cytosol] + H+ [cytosol] + Maltohexaose [cytosol] + phosphate [cytosol] | several | - | g.26995.CDS.1062 or (g.26995.CDS.572 or g.26995.CDS.1394 or g.26995.CDS.2139 or g.26995.CDS.2514 or g.26995.CDS.1596 or g.26995.CDS.313) or (g.26995.CDS.739 or g.26995.CDS.2022 or g.26995.CDS.2871 or g.26995.CDS.374) or (g.26995.CDS.440 or g.26995.CDS.730 or g.26995.CDS.543 or g.26995.CDS.2348 or g.26995.CDS.2991 or g.26995.CDS.2710) | -
Maltotriose transport via ABC system | ATP [cytosol] + H2O [cytosol] + maltotriose [extracellular space] => ADP [cytosol] + H+ [cytosol] + maltotriose [cytosol] + phosphate [cytosol] | several | 3.6.3 | (g.26995.CDS.739 or g.26995.CDS.2022 or g.26995.CDS.2871 or g.26995.CDS.374) and (g.26995.CDS.572 or g.26995.CDS.1394 or g.26995.CDS.2139 or g.26995.CDS.2514 or g.26995.CDS.1596 or g.26995.CDS.313) and g.26995.CDS.1062 and (g.26995.CDS.440 or g.26995.CDS.730 or g.26995.CDS.543 or g.26995.CDS.2348 or g.26995.CDS.2991 or g.26995.CDS.2710) | -
maltose transport via ABC system | ATP [cytosol] + H2O [cytosol] + Maltose [extracellular space] => ADP [cytosol] + H+ [cytosol] + Maltose [cytosol] + phosphate [cytosol] | several | 3.6.3.19 | g.26995.CDS.1062 or ((g.26995.CDS.739 or g.26995.CDS.2022 or g.26995.CDS.2871 or g.26995.CDS.374) and (g.26995.CDS.572 or g.26995.CDS.1394 or g.26995.CDS.2139 or g.26995.CDS.2514 or g.26995.CDS.1596 or g.26995.CDS.313) and (g.26995.CDS.440 or g.26995.CDS.730 or g.26995.CDS.543 or g.26995.CDS.2348 or g.26995.CDS.2991 or g.26995.CDS.2710)) or g.26995.CDS.1290 or (unknown gene and g.26995.CDS.1674 and g.26995.CDS.1780) | -
maltose transport via PEP:Pyr PTS | Maltose [extracellular space] + Phosphoenolpyruvate [cytosol] => Maltose 6-phosphate [cytosol] + pyruvate [cytosol] | several | - | (g.26995.CDS.1646 or g.26995.CDS.2439) and g.26995.CDS.1517 and unknown genes | -
mannotriose transport via ABC transporter | ATP [cytosol] + H2O [cytosol] + mannotriose (beta-1,4) [extracellular space] => ADP [cytosol] + H+ [cytosol] + mannotriose (beta-1,4) [cytosol] + phosphate [cytosol] | several | - | - | -
D-mannose transport via PEP:Pyr PTS | D-Mannose [extracellular space] + Phosphoenolpyruvate [cytosol] => D-Mannose 6-phosphate [cytosol] + pyruvate [cytosol] | several | - | (g.26995.CDS.1646 or g.26995.CDS.2439) and unknown genes and g.26995.CDS.1517 and unknown gene | -
Melibiose transport in via symport, reversible | H+ [extracellular space] + Melibiose [extracellular space] <=> H+ [cytosol] + Melibiose [cytosol] | several | - | g.26995.CDS.2161 or g.26995.CDS.2106 or g.26995.CDS.1535 | -
L-methionyl-L-alanine transport via ABC system | ATP [cytosol] + H2O [cytosol] + L-methionyl-L-alanine [extracellular space] => ADP [cytosol] + H+ [cytosol] + L-methionyl-L-alanine [cytosol] + phosphate [cytosol] | several | - | g.26995.CDS.2848 or (g.26995.CDS.611 or g.26995.CDS.393) or (g.26995.CDS.271 or g.26995.CDS.936) or (g.26995.CDS.21 or g.26995.CDS.378) or (g.26995.CDS.642 or g.26995.CDS.292) | -
D-methionine transport via ABC system | ATP [cytosol] + H2O [cytosol] + D-Methionine [extracellular space] => ADP [cytosol] + H+ [cytosol] + D-Methionine [cytosol] + phosphate [cytosol] | several | - | (g.26995.CDS.2413 or g.26995.CDS.2374) and g.26995.CDS.2709 and unknown gene | -
L-methionine S-oxide transport via ABC system | ATP [cytosol] + H2O [cytosol] + L-Methionine Sulfoxide [extracellular space] => ADP [cytosol] + H+ [cytosol] + L-Methionine Sulfoxide [cytosol] + phosphate [cytosol] | several | - | (g.26995.CDS.2413 or g.26995.CDS.2374) and g.26995.CDS.2709 and unknown gene | -
L-methionine R-oxide transport via ABC system | ATP [cytosol] + H2O [cytosol] + L-methionine-R-sulfoxide [extracellular space] => ADP [cytosol] + H+ [cytosol] + L-methionine-R-sulfoxide [cytosol] + phosphate [cytosol] | several | - | (g.26995.CDS.2413 or g.26995.CDS.2374) and g.26995.CDS.2709 and unknown gene | -
L-methionine transport via ABC system | ATP [cytosol] + H2O [cytosol] + L-methionine [extracellular space] => ADP [cytosol] + H+ [cytosol] + L-methionine [cytosol] + phosphate [cytosol] | several | - | (g.26995.CDS.2413 or g.26995.CDS.2374) and g.26995.CDS.2709 and unknown gene | -
Menaquinone secretion (menaquinone 7) | Menaquinone 7 [extracellular space] => Menaquinone 7 [cytosol] | several | - | - | -
mannitol transport via PEP:Pyr PTS | D-Mannitol [extracellular space] + Phosphoenolpyruvate [cytosol] => D-Mannitol 1-phosphate [cytosol] + pyruvate [cytosol] | several | - | (g.26995.CDS.1646 or g.26995.CDS.2439) and unknown gene and g.26995.CDS.1517 and unknown genes | -
manganese transport in via proton symport | H+ [extracellular space] + Mn2+ [extracellular space] => H+ [cytosol] + Mn2+ [cytosol] | several | - | - | -
Nicotinic acid transport by proton symport reversible | H+ [cytosol] + Nicotinate [cytosol] <=> H+ [extracellular space] + Nicotinate [extracellular space] | several | - | - | -
Sodium Proton Antiporter (H:Na Is 1:1) | H+ [extracellular space] + Sodium [cytosol] <=> H+ [cytosol] + Sodium [extracellular space] | several | - | (unknown gene and g.26995.CDS.2016) or g.26995.CDS.2016 | -
Transport of Ammonium ion | Ammonium [extracellular space] <=> Ammonium [cytosol] | several | - | g.26995.CDS.654 | -
O2 Transport (Diffusion) | O2 [extracellular space] <=> O2 [cytosol] | several | - | - | -
Octadecanoate transport via proton symport | H+ [extracellular space] + octadecanoate (n-C18:0) [extracellular space] => H+ [cytosol] + octadecanoate (n-C18:0) [cytosol] | several | - | - | -
Fatty Acid Transport via Diffusion | octadecanoate (n-C18:0) [extracellular space] <=> octadecanoate (n-C18:0) [cytosol] | several | - | - | -
orntithine reversible transport in via proton symport | H+ [extracellular space] + Ornithine [extracellular space] <=> H+ [cytosol] + Ornithine [cytosol] | several | - | - | -
Lead (Pb+2) ABC transporter | ATP [cytosol] + H2O [cytosol] + Lead [cytosol] => ADP [cytosol] + H+ [cytosol] + Lead [extracellular space] + phosphate [cytosol] | several | - | g.26995.CDS.2107 or g.26995.CDS.484 or g.26995.CDS.201 or g.26995.CDS.2814 | -
L-phenylalanine reversible transport via proton symport | H+ [extracellular space] + L-phenylalanine [extracellular space] <=> H+ [cytosol] + L-phenylalanine [cytosol] | several | - | - | -
phosphate transport via ABC system | ATP [cytosol] + H2O [cytosol] + phosphate [extracellular space] => ADP [cytosol] + H+ [cytosol] + 2 phosphate [cytosol] | several | 3.6.3.27 | g.26995.CDS.40 and g.26995.CDS.986 and g.26995.CDS.829 and g.26995.CDS.433 | -
PIt7ir | 3 Sodium [extracellular space] + phosphate [extracellular space] => 3 Sodium [cytosol] + phosphate [cytosol] | several | - | g.26995.CDS.386 or g.26995.CDS.1965 | -
Pantothenate sodium symporter | Sodium [extracellular space] + (R)-Pantothenate [extracellular space] => Sodium [cytosol] + (R)-Pantothenate [cytosol] | several | - | g.26995.CDS.1006 | -
L-Proline Reversible Transport via Proton Symport | H+ [extracellular space] + L-proline [extracellular space] <=> H+ [cytosol] + L-proline [cytosol] | several | - | - | -
riboflavin transport in via proton symport reversible | H+ [extracellular space] + Riboflavin [extracellular space] <=> H+ [cytosol] + Riboflavin [cytosol] | several | - | g.26995.CDS.959 | -
salicin transport via PEP:Pyr PTS | Phosphoenolpyruvate [cytosol] + Salicin [extracellular space] => pyruvate [cytosol] + Salicin 6-phosphate [cytosol] | several | - | (g.26995.CDS.1646 or g.26995.CDS.2439) and unknown gene and g.26995.CDS.1517 and unknown gene and g.26995.CDS.1624 | -
D sorbitol transport via PEPPyr PTS | Phosphoenolpyruvate [cytosol] + D-glucitol [extracellular space] => pyruvate [cytosol] + D-Sorbitol 6-phosphate [cytosol] | several | - | (g.26995.CDS.1646 or g.26995.CDS.2439) and g.26995.CDS.1517 and unknown genes | -
L-serine reversible transport via proton symport | H+ [extracellular space] + L-serine [extracellular space] <=> H+ [cytosol] + L-serine [cytosol] | several | - | - | -
Siroheme transport via ABC system | ATP [cytosol] + H2O [cytosol] + Siroheme [extracellular space] => ADP [cytosol] + H+ [cytosol] + phosphate [cytosol] + Siroheme [cytosol] | several | - | - | -
spermidine transport via ABC system | ATP [cytosol] + H2O [cytosol] + Spermidine [extracellular space] => ADP [cytosol] + H+ [cytosol] + phosphate [cytosol] + Spermidine [cytosol] | several | 3.6.3.31 | unknown gene and g.26995.CDS.1183 and unknown gene and g.26995.CDS.1881 and g.26995.CDS.1396 and unknown gene and g.26995.CDS.1187 | -
succinate transport via proton symport | H+ [extracellular space] + Succinate [extracellular space] <=> H+ [cytosol] + Succinate [cytosol] | several | - | - | -
sucrose transport via PEP:Pyr PTS | Phosphoenolpyruvate [cytosol] + Sucrose [extracellular space] => pyruvate [cytosol] + Sucrose 6-phosphate [cytosol] | several | - | (g.26995.CDS.1646 or g.26995.CDS.2439) and g.26995.CDS.1517 and unknown genes | -
Thiamine Transport in via Proton Antiport | H+ [cytosol] + Thiamin [extracellular space] <=> H+ [extracellular space] + Thiamin [cytosol] | several | - | - | -
L-threonine reversible transport via proton symport | H+ [extracellular space] + L-threonine [extracellular space] <=> H+ [cytosol] + L-threonine [cytosol] | several | - | - | -
trehalose transport via PEP:Pyr PTS | Phosphoenolpyruvate [cytosol] + Trehalose [extracellular space] => pyruvate [cytosol] + alpha,alpha-Trehalose 6-phosphate [cytosol] | several | 2.7.1.69 | unknown gene and (g.26995.CDS.1646 or g.26995.CDS.2439) and g.26995.CDS.1517 and unknown gene | -
thiosulfate transport via ABC system | ATP [cytosol] + H2O [cytosol] + thiosulfate(2-) [extracellular space] => ADP [cytosol] + H+ [cytosol] + phosphate [cytosol] + thiosulfate(2-) [cytosol] | several | 3.6.3.25 | g.26995.CDS.0 | -
Tetradecanoate (Transport) | tetradecanoate (n-C14:0) [extracellular space] <=> tetradecanoate (n-C14:0) [cytosol] | several | - | - | -
L-tyrosine reversible transport via proton symport | H+ [extracellular space] + L-tyrosine [extracellular space] <=> H+ [cytosol] + L-tyrosine [cytosol] | several | - | - | -
uracil transport in via proton symport reversible | H+ [extracellular space] + uracil [extracellular space] <=> H+ [cytosol] + uracil [cytosol] | several | - | g.26995.CDS.944 | -
L-valine transport via ABC system | ATP [cytosol] + H2O [cytosol] + L-valine [extracellular space] => ADP [cytosol] + H+ [cytosol] + phosphate [cytosol] + L-valine [cytosol] | several | - | g.26995.CDS.610 or g.26995.CDS.349 or g.26995.CDS.732 or g.26995.CDS.498 or (g.26995.CDS.567 or g.26995.CDS.774) | -
L-valine reversible transport via proton symport | H+ [extracellular space] + L-valine [extracellular space] <=> H+ [cytosol] + L-valine [cytosol] | several | - | g.26995.CDS.1275 or g.26995.CDS.1851 | -
D-xylose transport via ABC system | ATP [cytosol] + H2O [cytosol] + aldehydo-D-xylose [extracellular space] => ADP [cytosol] + H+ [cytosol] + phosphate [cytosol] + aldehydo-D-xylose [cytosol] | several | - | - | -
D-Xylose Reversible Transport | aldehydo-D-xylose [extracellular space] <=> aldehydo-D-xylose [cytosol] | several | - | g.26995.CDS.2867 or g.26995.CDS.2982 | -
zinc transport via ABC system | ATP [cytosol] + H2O [cytosol] + Zinc [extracellular space] => ADP [cytosol] + H+ [cytosol] + phosphate [cytosol] + Zinc [cytosol] | several | 3.6.3.5 | unknown genes and g.26995.CDS.649 | -
Major Facilitator(MFS) TCDB:2.A.1.14.6 | Chloride [extracellular space] <=> Chloride [cytosol] | several | - | - | -
Copper transport via ABC system | ATP [cytosol] + Cu2+ [extracellular space] + H2O [cytosol] => ADP [cytosol] + Cu2+ [cytosol] + H+ [cytosol] + phosphate [cytosol] | several | 3.6.3.4 | g.26995.CDS.2107 or g.26995.CDS.484 or g.26995.CDS.201 or g.26995.CDS.2814 | -
Copper export via ATPase | ATP [cytosol] + Cu2+ [cytosol] + H2O [cytosol] => ADP [cytosol] + Cu2+ [extracellular space] + H+ [cytosol] + phosphate [cytosol] | several | 3.6.3, 3.6.3.4 | g.26995.CDS.2107 or g.26995.CDS.484 or g.26995.CDS.201 or g.26995.CDS.2814 | -
magnesium transport via ABC system | ATP [cytosol] + H2O [cytosol] + magnesium [extracellular space] => ADP [cytosol] + H+ [cytosol] + magnesium [cytosol] + phosphate [cytosol] | several | 3.6.3.2 | - | -
magnesium transport in/out via permease (no H+) | magnesium [cytosol] <=> magnesium [extracellular space] | several | - | g.26995.CDS.729 | -
Putrescine-ABC transport | ATP [cytosol] + H2O [cytosol] + Putrescine [extracellular space] => ADP [cytosol] + H+ [cytosol] + phosphate [cytosol] + Putrescine [cytosol] | several | 3.6.3.31 | unknown gene and g.26995.CDS.1183 and unknown gene and g.26995.CDS.1881 and g.26995.CDS.1396 and unknown gene and g.26995.CDS.1187 | -
putrescine excretion (cytosol to extracellular) | Putrescine [cytosol] => Putrescine [extracellular space] | several | - | - | -
D-ribose transport out via ABC system | ATP [cytosol] + H2O [cytosol] + D-ribose [cytosol] => ADP [cytosol] + H+ [cytosol] + phosphate [cytosol] + D-ribose [extracellular space] | several | - | unknown genes and (g.26995.CDS.276 or g.26995.CDS.544) and unknown gene | -
D-ribose transport via ABC system | ATP [cytosol] + H2O [cytosol] + D-ribose [extracellular space] => ADP [cytosol] + H+ [cytosol] + phosphate [cytosol] + D-ribose [cytosol] | several | 3.6.3.17 | unknown genes and (g.26995.CDS.276 or g.26995.CDS.544) and unknown gene | -
sulfate transport in via proton symport | H+ [extracellular space] + sulfate [extracellular space] <=> H+ [cytosol] + sulfate [cytosol] | several | - | g.26995.CDS.2701 or g.26995.CDS.2562 | -
Active Transport | ATP [cytosol] + H2O [cytosol] + sulfate [cytosol] => ADP [cytosol] + H+ [cytosol] + phosphate [cytosol] + sulfate [extracellular space] | several | - | (g.26995.CDS.8 or g.26995.CDS.767) and unknown gene and g.26995.CDS.0 and unknown gene | -

Subsystem: Transport, extracellular